One subsystem of R_reduced_model_CF_ZeLa_P4_Bio145 (LewisLabUCSD/iCHO3K), a genome-scale metabolic model of an organism or community that the file does not name: 103 reactions and 43 genes.

- alpha galnac globoside [cytosol] ⇌ alpha galnac globoside [Golgi apparatus]. acgagbside hs intracellular transport, no gene assigned.
- type iiia glycolipid [Golgi apparatus] ⇌ type iiia glycolipid [cytosol]. blood group intracellular transport, no gene assigned.
- type iiiab [Golgi apparatus] ⇌ type iiiab [cytosol]. blood group intracellular transport, no gene assigned.
- n-acetyl-d-galactosamine [Golgi apparatus] ⇌ n-acetyl-d-galactosamine [cytosol]. N-acetyl-galactosamine intracellular transport, no gene assigned.
- n-acetyl-d-glucosamine [Golgi apparatus] ⇌ n-acetyl-d-glucosamine [cytosol]. N-acetyl-glucosamine golgi transport, encoded by Abcc1.
- beta galnac globoside [cytosol] ⇌ beta galnac globoside [Golgi apparatus]. acgbgbside hs intracellular transport, no gene assigned.
- sialyl (1,3) sialyl (2,6) galactosylgloboside [cytosol] ⇌ sialyl (1,3) sialyl (2,6) galactosylgloboside [Golgi apparatus]. acn13acngalgbside hs intracellular transport, no gene assigned.
- sialyl (2,3) sialyl (2,6) galactosylgloboside [cytosol] ⇌ sialyl (2,3) sialyl (2,6) galactosylgloboside [Golgi apparatus]. acn23acngalgbside intracellular transport, no gene assigned.
- 3',8'-ld1 [Golgi apparatus] ⇌ 3',8'-ld1 [cytosol]. blood group intracellular transport, no gene assigned.
- disialyl galactosylgloboside [cytosol] ⇌ disialyl galactosylgloboside [Golgi apparatus]. acnacngalgbside hs intracellular transport, no gene assigned.
- vi3neuac-nlc6cer [Golgi apparatus] ⇌ vi3neuac-nlc6cer [cytosol]. blood group intracellular transport, no gene assigned.
- acetate [cytosol] ⇌ acetate [Golgi apparatus]. acetate transport, Golgi apparatus, encoded by Slc16a13.
- cdp-ribitol [cytosol] → cdp-ribitol [Golgi apparatus]. CDP-ribitol transport, encoded by Slc38a2 or Slc7a2 or Slc6a14 or Slc7a1 or Slc38a1 or Slc38a4 or Slc7a3 or (Slc6a19 and Cltrn) or (Slc6a19 and Ace2).
- cdp c9h12n3o11p2 [cytosol] ⇌ CDP [Golgi apparatus]. CDP intracellular transport, encoded by Slc38a5 or Slc38a3.
- n-acylsphingosine [cytosol] ⇌ n-acylsphingosine [Golgi apparatus]. ceramide transport protein, encoded by Cert1.
- h2o + n-acylsphingosine → r total + sphingosine in the Golgi apparatus. Alkaline Ceramidase 2 (Acer2) Or Alkaline Ceramidase 3 (Acer3), encoded by Acer2 or Acer3.
- rtotal c [cytosol] ⇌ r total [Golgi apparatus]. Fatty Acid Intracellular Transport, no gene assigned.
- sphingosine cytosol [cytosol] ⇌ sphingosine [Golgi apparatus]. Sphingosine Intracellular Transport, no gene assigned.
- d-glucosyl-n-acylsphingosine [cytosol] ⇌ d-glucosyl-n-acylsphingosine [Golgi apparatus]. ceramide transport protein, encoded by Cert1.
- choline phosphate c5h13no4p [cytosol] ⇌ choline phosphate c5h13no4p [Golgi apparatus]. choline phosphate intracellular transport, no gene assigned.
- choline c5h14no [Golgi apparatus] ⇌ choline c5h14no [cytosol]. choline intracellular transport, no gene assigned.
- cmp c9h12n3o8p [Golgi apparatus] + cmp-n-acetylneuraminate [cytosol] ⇌ cmp-n-acetylneuraminate [Golgi apparatus] + cmp c9h12n3o8p [cytosol]. CMP-Sia Golgi transport via CMP antiport, encoded by Slc35a1.
- co2 [cytosol] ⇌ co2 [Golgi apparatus]. CO2 Golgi transport, no gene assigned.
- CoA [cytosol] ⇌ CoA [Golgi apparatus]. CoA transport in Golgi via diffusion, no gene assigned.
- digalactosylceramidesulfate [cytosol] ⇌ digalactosylceramidesulfate [Golgi apparatus]. digalsgalside hs intracellular transport, no gene assigned.
- digalactosylceramide [cytosol] ⇌ digalactosylceramide [Golgi apparatus]. digalside hs intracellular transport, no gene assigned.
- f1alpha [Golgi apparatus] ⇌ f1alpha [lysosome]. F1alpha transport (from golgi to lysosome), no gene assigned.
- iii3fuc-nlc6cer [Golgi apparatus] ⇌ iii3fuc-nlc6cer [cytosol]. blood group intracellular transport, no gene assigned.
- lea glycolipid [Golgi apparatus] ⇌ lea glycolipid [cytosol]. blood group intracellular transport, no gene assigned.
- (gal)2 (galnac)1 (glc)1 (glcnac)1 (lfuc)2 (cer)1 [Golgi apparatus] ⇌ (gal)2 (galnac)1 (glc)1 (glcnac)1 (lfuc)2 (cer)1 [cytosol]. blood group intracellular transport, no gene assigned.
- iv3-a-neuac,iii3-a-fuc-nlc4cer [Golgi apparatus] ⇌ iv3-a-neuac,iii3-a-fuc-nlc4cer [cytosol]. blood group intracellular transport, no gene assigned.
- iv3-a-neu5ac,iii4-a-fuc-lc4cer [Golgi apparatus] ⇌ iv3-a-neu5ac,iii4-a-fuc-lc4cer [cytosol]. blood group intracellular transport, no gene assigned.
- ley glycolipid [Golgi apparatus] ⇌ ley glycolipid [cytosol]. blood group intracellular transport, no gene assigned.
- v3fuc,iii3fuc-nlc6cer [Golgi apparatus] ⇌ v3fuc,iii3fuc-nlc6cer [cytosol]. blood group intracellular transport, no gene assigned.
- (gal)4 (glc)1 (glcnac)3 (lfuc)3 (cer)1 (13 - 14) [Golgi apparatus] ⇌ (gal)4 (glc)1 (glcnac)3 (lfuc)3 (cer)1 (13 - 14) [cytosol]. blood group intracellular transport, no gene assigned.
- (gal)3 (glc)1 (glcnac)2 (lfuc)3 (cer)1 (14) [Golgi apparatus] ⇌ (gal)3 (glc)1 (glcnac)2 (lfuc)3 (cer)1 (14) [cytosol]. blood group intracellular transport, no gene assigned.
- leb glycolipid [Golgi apparatus] ⇌ leb glycolipid [cytosol]. blood group intracellular transport, no gene assigned.
- lacto-n-fucopentaosyl iii ceramide [Golgi apparatus] ⇌ lacto-n-fucopentaosyl iii ceramide [cytosol]. blood group intracellular transport, no gene assigned.
- (gal)3 (glc)1 (glcnac)1 (lfuc)2 (cer)1 [Golgi apparatus] ⇌ (gal)3 (glc)1 (glcnac)1 (lfuc)2 (cer)1 [cytosol]. blood group intracellular transport, no gene assigned.
- fucosyl galactosylgloboside [cytosol] ⇌ fucosyl galactosylgloboside [Golgi apparatus]. fucgalgbside hs intracellular transport, no gene assigned.
- gal-glcnac-gal globoside [cytosol] ⇌ gal-glcnac-gal globoside [Golgi apparatus]. galacglcgalgbside hs intracellular transport, no gene assigned.
- (gal)3 (glc)1 (glcnac)1 (lfuc)1 (cer)1 (12-14) [Golgi apparatus] ⇌ (gal)3 (glc)1 (glcnac)1 (lfuc)1 (cer)1 (12-14) [cytosol]. blood group intracellular transport, no gene assigned.
- (gal)4 (glc)1 (glcnac)2 (lfuc)1 (cer)1 (14) [Golgi apparatus] ⇌ (gal)4 (glc)1 (glcnac)2 (lfuc)1 (cer)1 (14) [cytosol]. blood group intracellular transport, no gene assigned.
- (gal)6 (glc)1 (glcnac)3 (lfuc)2 (cer)1 [Golgi apparatus] ⇌ (gal)6 (glc)1 (glcnac)3 (lfuc)2 (cer)1 [cytosol]. blood group intracellular transport, no gene assigned.
- gal-gal-gal-gal-gal-glc-cer [cytosol] ⇌ gal-gal-gal-gal-gal-glc-cer [Golgi apparatus]. galgalgalthcrm hs intracellular transport, no gene assigned.
- galactosyl glucosyl ceramide [cytosol] ⇌ galactosyl glucosyl ceramide [Golgi apparatus]. galgluside hs intracellular transport, no gene assigned.
- d-galactosyl-n-acylsphingosine [cytosol] ⇌ d-galactosyl-n-acylsphingosine [Golgi apparatus]. galactocerebroside intracellular transport, no gene assigned.
- gd1beta [cytosol] ⇌ gd1beta [Golgi apparatus]. gd1b2 hs intracellular transport, no gene assigned.
- gd1c [cytosol] ⇌ gd1c [Golgi apparatus]. gd1c hs intracellular transport, no gene assigned.
- gdp c10h12n5o11p2 [cytosol] ⇌ gdp c10h12n5o11p2 [Golgi apparatus]. GDP cytosol - golgi transport, no gene assigned.
- d-glucose [cytosol] ⇌ d-glucose [Golgi apparatus]. glucose transport, Golgi apparatus, encoded by Slc2a1 or Slc50a1.
- glcnac-alpha-1,4-core 1 [Golgi apparatus] ⇌ glcnac-alpha-1,4-core 1 [cytosol]. Transport of gncore 1, Golgi Apparatus, no gene assigned.
- gp1c alpha [cytosol] ⇌ gp1c alpha [Golgi apparatus]. gp1calpha hs intracellular transport, no gene assigned.
- gp1c [cytosol] ⇌ gp1c [Golgi apparatus]. gp1c hs intracellular transport, no gene assigned.
- gq1balpha [cytosol] ⇌ gq1balpha [Golgi apparatus]. gq1balpha hs intracellular transport, no gene assigned.
- gq1b [cytosol] ⇌ gq1b [Golgi apparatus]. gq1b hs intracellular transport, no gene assigned.
- gt1a [cytosol] ⇌ gt1a [Golgi apparatus]. gt1a hs intracellular transport, no gene assigned.
- h2o [cytosol] ⇌ h2o [Golgi apparatus]. H2O transport, Golgi apparatus, no gene assigned.
- atp c10h12n5o13p3 [Golgi apparatus] ⇌ atp c10h12n5o13p3 [cytosol]. HMR_6578, encoded by Arcn1 or Cope or Copa or Copb1 or Copg2 or Copg1 or Copb2.
- H+ [cytosol] + gdp c10h12n5o11p2 [cytosol] ⇌ H+ [Golgi apparatus] + gdp c10h12n5o11p2 [Golgi apparatus]. HMR_7743, encoded by Kpna6 or Xpo7 or Xpo6.
- H+ [Golgi apparatus] ⇌ H+ [cytosol]. proton diffusion (Golgi), no gene assigned.
- H+ [Golgi apparatus] + sodium [cytosol] ⇌ H+ [cytosol] + sodium [Golgi apparatus]. sodium proton antiporter (H:NA is 1:1), encoded by Slc9a7 or Slc9a8.
- 9-o-acetylated gd3 [cytosol] ⇌ 9-o-acetylated gd3 [Golgi apparatus]. oagd3 hs intracellular transport, no gene assigned.
- 9-o-acetylated gt3 [cytosol] ⇌ 9-o-acetylated gt3 [Golgi apparatus]. oagt3 hs intracellular transport, no gene assigned.
- phosphatidate(2-) [cytosol] ⇌ phosphatidate(2-) [Golgi apparatus]. phosphatidate scramblase, no gene assigned.
- 3'-phosphoadenosine 5'-phosphosulfate; (2r,3s,4r,5r)-5-(6-amino-9h-purin-9-yl)-4-hydroxy-2-({[(sulfonatooxy)phosphinato]oxy}methyl)oxolan-3-yl phosphate [cytosol] ⇌ 3'-phosphoadenosine 5'-phosphosulfate; (2r,3s,4r,5r)-5-(6-amino-9h-purin-9-yl)-4-hydroxy-2-({[(sulfonatooxy)phosphinato]oxy}methyl)oxolan-3-yl phosphate [Golgi apparatus]. 3'-Phosphoadenylyl sufate Golgi transport, encoded by Slc35b2.
- adenosine 3',5'-bismonophosphate [Golgi apparatus] → adenosine 3',5'-bismonophosphate [cytosol]. adenosine 3',5'-bisphosphate Golgi transport, no gene assigned.
- phosphatidylcholine [cytosol] ⇌ phosphatidylcholine [Golgi apparatus]. phosphatidylcholine scramblase, no gene assigned.
- phosphate [Golgi apparatus] → phosphate [cytosol]. phosphate transport, Golgi apparatus, no gene assigned.
- phosphatidylserine [cytosol] ⇌ phosphatidylserine [Golgi apparatus]. phosphatidylserine scramblase, no gene assigned.
- sulfatide galactocerebroside [cytosol] ⇌ sulfatide galactocerebroside [Golgi apparatus]. sgalside hs intracellular transport, no gene assigned.
- sphingomyelin betaine [cytosol] ⇌ sphingomyelin betaine [Golgi apparatus]. sphingomyelin intracellular transport, no gene assigned.
- l-serine [Golgi apparatus] ⇌ l-serine [cytosol]. SameRxns041, no gene assigned.
- camp c10h11n5o6p [Golgi apparatus] ⇌ camp c10h11n5o6p [extracellular space]. SameRxns096, no gene assigned.
- amp c10h12n5o7p [Golgi apparatus] ⇌ amp c10h12n5o7p [cytosol]. SameRxns097, no gene assigned.
- 3',5'-cyclic gmp [Golgi apparatus] ⇌ 3',5'-cyclic gmp [cytosol]. SameRxns098, no gene assigned.
- 1-phosphatidyl-1d-myo-inositol(1-) [Golgi apparatus] ⇌ 1-phosphatidyl-1d-myo-inositol(1-) [cytosol]. SameRxns108, no gene assigned.
- phosphatidylinositol 4,5-bisphosphate [Golgi apparatus] ⇌ phosphatidylinositol 4,5-bisphosphate [cytosol]. SameRxns109, no gene assigned.
- myo-inositol [Golgi apparatus] ⇌ myo-inositol [cytosol]. SameRxns111, no gene assigned.
- trihexosyl ceramide [cytosol] ⇌ trihexosyl ceramide [Golgi apparatus]. SameRxns148, no gene assigned.
- gd3 [cytosol] ⇌ gd3 [Golgi apparatus]. SameRxns149, no gene assigned.
- gt3 [cytosol] ⇌ gt3 [Golgi apparatus]. SameRxns150, no gene assigned.
- atp c10h12n5o13p3 [Golgi apparatus] ⇌ atp c10h12n5o13p3 [extracellular space]. SameRxns165, no gene assigned.
- protein-linked serine or threonine residue (o-glycosylation site) [Golgi apparatus] ⇌ protein-linked serine or threonine residue (o-glycosylation site) [lysosome]. Ser/Thr transport (from golgi to lysosome), no gene assigned.
- xyl-l-ser (protein) [endoplasmic reticulum] → xyl-l-ser (protein) [Golgi apparatus]. Xyl-L-Ser (protein) transport from endoplasmic reticulum to Golgi apparatus, no gene assigned.
- phytoceramide [cytosol] → phytoceramide [Golgi apparatus]. Phytoceramide Transport, Golgi Apparatus, encoded by Cert1.
- phytosphingosine [Golgi apparatus] → phytosphingosine [cytosol]. Phytosphingosine Transport, from Golgi to Cytosol (Flippase?), no gene assigned.
- sphinganine c18h40no2 [cytosol] ⇌ sphinganine [Golgi apparatus]. Sphinganine Intracellular Transport, no gene assigned.
- dihydroceramide [cytosol] → dihydroceramide [Golgi apparatus]. Dihydroceramide Transport, Golgi Apparatus, no gene assigned.
- (gal)1 (galnac)1 (glcnac)1 (ser/thr)1 [Golgi apparatus] → (gal)1 (galnac)1 (glcnac)1 (ser/thr)1 [extracellular space]. HMR 7182, no gene assigned.
- Diacylglycerol [Golgi apparatus] → Diacylglycerol [cytosol]. Diacylglycerol Golgi Export, no gene assigned.
- atp c10h12n5o13p3 [cytosol] + h2o [cytosol] + chsterol c [Golgi apparatus] → H+ [cytosol] + phosphate [cytosol] + adp c10h12n5o10p2 [cytosol] + chsterol c [cytosol]. cholesterol efflux (ATP depedent), golgi, encoded by Abca1.
- chsterol c [cytosol] ⇌ chsterol c [Golgi apparatus]. HMR 1916, encoded by Npc1 or Npc2.
- gdp-l-fucose [cytosol] + gmp c10h12n5o8p [Golgi apparatus] ⇌ gdp-l-fucose [Golgi apparatus] + gmp c10h12n5o8p [cytosol]. GDPFuc Golgi transport via GMP antiport, encoded by Slc35c1.
- gmp c10h12n5o8p [cytosol] ⇌ gmp c10h12n5o8p [Golgi apparatus]. GMP transport (Golgi), no gene assigned.
- sodium [cytosol] + magnesium [Golgi apparatus] → magnesium [cytosol] + sodium [Golgi apparatus]. magnesium efflux, sodium dependent, golgi, encoded by LOC100771510.
- magnesium [cytosol] → magnesium [Golgi apparatus]. magnesium transport (uniport), golgi, encoded by Mmgt1.
- udp-n-acetyl-d-galactosamine + globoside → H+ + udp c9h11n2o12p2 + beta galnac globoside in the Golgi apparatus. SameRxns145, no gene assigned.
- udpgalactose [cytosol] + ump c9h11n2o9p [Golgi apparatus] ⇌ ump c9h11n2o9p [cytosol] + udpgalactose [Golgi apparatus]. UDP-Gal Golgi transport via CMP antiport, encoded by Slc35a2.
- ump c9h11n2o9p [cytosol] + udp-d-glucuronate [Golgi apparatus] ⇌ udp-d-glucuronate [cytosol] + ump c9h11n2o9p [Golgi apparatus]. UDPGlcA Golgi transport via UMP antiport, no gene assigned.
- udp-d-xylose [cytosol] + ump c9h11n2o9p [Golgi apparatus] ⇌ ump c9h11n2o9p [cytosol] + udp-d-xylose [Golgi apparatus]. UDP-Xyl Golgi transport via CMP antiport, encoded by Slc35b4.
- udp-n-acetyl-d-galactosamine [cytosol] + ump c9h11n2o9p [Golgi apparatus] ⇌ ump c9h11n2o9p [cytosol] + udp-n-acetyl-d-galactosamine [Golgi apparatus]. UDP-GalNAc Golgi transport via CMP antiport, encoded by Slc35a2.
- udp-n-acetyl-d-glucosamine [cytosol] + ump c9h11n2o9p [Golgi apparatus] ⇌ ump c9h11n2o9p [cytosol] + udp-n-acetyl-d-glucosamine [Golgi apparatus]. UDP-GlcNAc Golgi transport via CMP antiport, encoded by Slc35a3 or Slc35b4 or Slc35d2.

Subsystem: TRANSPORT, GOLGI APPARATUS